Path2Models BMID000000140289: Fatty acid elongation
Organism: Azoarcus sp. (strain BH72)
25 reactions and 22 genes.
The model assigns no subsystems; reactions are grouped by the KEGG pathway of their KEGG reaction, so a group may be only a fragment of its pathway. Arrows are two-way because the pipeline did not curate directions.

1. butanoyl-CoA:acetyl-CoA C-butanoyltransferase (MNXR343_i), EC 2.3.1.155, 2.3.1.16, 2.3.1.9
   CoA + 3-oxohexanoyl-CoA ⇌ acetyl-CoA(4-) + butanoyl-CoA  (intracellular)
   Genes: azo0393 or azo0464 or azo2172 or azo2497 or azo0310 or azo0469 or azo3059

2. Hexanoyl-CoA:acetyl-CoA C-acyltransferase (MNXR344_i), EC 2.3.1.155, 2.3.1.16, 2.3.1.9
   CoA + 3-oxooctanoyl-CoA ⇌ acetyl-CoA(4-) + hexanoyl-CoA  (intracellular)
   Genes: azo0310 or azo0469 or azo3059

3. Octanoyl-CoA:acetyl-CoA C-acyltransferase (MNXR345_i), EC 2.3.1.155, 2.3.1.16, 2.3.1.9
   CoA + 3-oxodecanoyl-CoA ⇌ acetyl-CoA(4-) + octanoyl-CoA(4-)  (intracellular)
   Genes: azo0310 or azo0469 or azo3059

4. Decanoyl-CoA:acetyl-CoA C-acyltransferase (MNXR346_i), EC 2.3.1.155, 2.3.1.16, 2.3.1.9
   CoA + 3-oxolauroyl-CoA ⇌ acetyl-CoA(4-) + decanoyl-CoA  (intracellular)
   Genes: azo0310 or azo0469 or azo3059

5. Lauroyl-CoA:acetyl-CoA C-acyltransferase (MNXR347_i), EC 2.3.1.155, 2.3.1.16, 2.3.1.9
   CoA + 3-oxotetradecanoyl-CoA ⇌ acetyl-CoA(4-) + lauroyl-CoA(4-)  (intracellular)
   Genes: azo0310 or azo0469 or azo3059

6. myristoyl-CoA:acetylCoA C-myristoyltransferase (MNXR348_i), EC 2.3.1.155, 2.3.1.16, 2.3.1.9
   CoA + 3-oxopalmitoyl-CoA(4-) ⇌ acetyl-CoA(4-) + myristoyl-CoA(4-)  (intracellular)
   Genes: azo0310 or azo0469 or azo3059

7. trans-Tetradec-2-enoyl-CoA reductase (MNXR15513_i), EC 1.3.1.38, 1.3.1.8
   H(+) + NADPH + trans-tetradec-2-enoyl-CoA ⇌ myristoyl-CoA(4-) + NADP(+)  (intracellular)
   Genes: azo0463 or azo1702 or azo1931 or azo2494

8. hexadecanoyl-CoA:NADP+ trans-2-oxidoreductase (MNXR14765_i), EC 1.3.1.38, 1.3.1.8
   H(+) + (E)-hexadec-2-enoyl-CoA + NADPH ⇌ NADP(+) + palmitoyl-CoA  (intracellular)
   Genes: azo0463 or azo1702 or azo1931 or azo2494

9. trans-Dodec-2-enoyl-CoA reductase (MNXR15466_i), EC 1.3.1.38, 1.3.1.8
   H(+) + NADPH + trans-dodec-2-enoyl-CoA(4-) ⇌ lauroyl-CoA(4-) + NADP(+)  (intracellular)
   Genes: azo0463 or azo1702 or azo1931 or azo2494

10. trans-Dec-2-enoyl-CoA reductase (MNXR15771_i), EC 1.3.1.38, 1.3.1.8
   H(+) + trans-dec-2-enoyl-CoA + NADPH ⇌ decanoyl-CoA + NADP(+)  (intracellular)
   Genes: azo0463 or azo1702 or azo1931 or azo2494

11. trans-Oct-2-enoyl-CoA reductase (MNXR11079_i), EC 1.3.1.38, 1.3.1.8
   H(+) + NADPH + trans-oct-2-enoyl-CoA ⇌ octanoyl-CoA(4-) + NADP(+)  (intracellular)
   Genes: azo0463 or azo1702 or azo1931 or azo2494

12. trans-Hex-2-enoyl-CoA reductase (MNXR11078_i), EC 1.3.1.38, 1.3.1.8
   H(+) + NADPH + trans-hex-2-enoyl-CoA ⇌ NADP(+) + hexanoyl-CoA  (intracellular)
   Genes: azo0463 or azo1702 or azo1931 or azo2494

13. Palmitoyl-CoA hydrolase (MNXR1988_i), EC 3.1.2.2, 3.1.2.22
   H2O + palmitoyl-CoA ⇌ H(+) + palmitate + CoA  (intracellular)
   Genes: azo0466 or azo1666 or azo1033 or azo3172 or azo3447 or MetaCyc_GCO7_1513_MONOMER

14. (S)-hydroxyhexanoyl-CoA:NAD+ oxidoreductase (MNXR2901_i), EC 1.1.1.211, 1.1.1.35
   H(+) + NADH(2-) + 3-oxohexanoyl-CoA ⇌ (S)-3-hydroxyhexanoyl-CoA + NAD(+)  (intracellular)
   Genes: azo0465 or azo0468

15. (S)-Hydroxyhexanoyl-CoA hydro-lyase (MNXR1866_i), EC 4.2.1.-, 4.2.1.17, 4.2.1.74
   H2O + trans-hex-2-enoyl-CoA ⇌ (S)-3-hydroxyhexanoyl-CoA  (intracellular)
   Genes: azo0465 or azo0790 or azo1927 or azo3043

16. (S)-hydroxyoctanoyl-CoA:NAD+ oxidoreductase (MNXR2902_i), EC 1.1.1.211, 1.1.1.35
   H(+) + NADH(2-) + 3-oxooctanoyl-CoA ⇌ (S)-3-hydroxyoctanoyl-CoA + NAD(+)  (intracellular)
   Genes: azo0465 or azo0468

17. (S)-Hydroxyoctanoyl-CoA hydro-lyase (MNXR1867_i), EC 4.2.1.17, 4.2.1.74
   H2O + trans-oct-2-enoyl-CoA ⇌ (S)-3-hydroxyoctanoyl-CoA  (intracellular)
   Genes: azo0465 or azo0790 or azo1927 or azo3043

18. (S)-hydroxydecanoyl-CoA:NAD+ oxidoreductase (MNXR2903_i), EC 1.1.1.211, 1.1.1.35
   H(+) + NADH(2-) + 3-oxodecanoyl-CoA ⇌ (S)-3-hydroxydecanoyl-CoA + NAD(+)  (intracellular)
   Genes: azo0465 or azo0468

19. (S)-Hydroxydecanoyl-CoA hydro-lyase (MNXR1868_i), EC 4.2.1.17, 4.2.1.74
   H2O + trans-dec-2-enoyl-CoA ⇌ (S)-3-hydroxydecanoyl-CoA  (intracellular)
   Genes: azo0465 or azo0790 or azo1927 or azo3043

20. (S)-3-hydroxydodecanoyl-CoA:NAD+ oxidoreductase (MNXR2904_i), EC 1.1.1.211, 1.1.1.35
   H(+) + NADH(2-) + 3-oxolauroyl-CoA ⇌ (S)-3-hydroxylauroyl-CoA + NAD(+)  (intracellular)
   Genes: azo0465 or azo0468

21. (S)-3-Hydroxydodecanoyl-CoA hydro-lyase (MNXR1869_i), EC 4.2.1.17, 4.2.1.74
   H2O + trans-dodec-2-enoyl-CoA(4-) ⇌ (S)-3-hydroxylauroyl-CoA  (intracellular)
   Genes: azo0465 or azo0790 or azo1927 or azo3043

22. (S)-3-Hydroxytetradecanoyl-CoA:NAD+ oxidoreductase (MNXR2905_i), EC 1.1.1.211, 1.1.1.35
   H(+) + NADH(2-) + 3-oxotetradecanoyl-CoA ⇌ (S)-3-hydroxytetradecanoyl-CoA + NAD(+)  (intracellular)
   Genes: azo0465 or azo0468

23. (S)-3-Hydroxytetradecanoyl-CoA hydro-lyase (MNXR1870_i), EC 4.2.1.17, 4.2.1.74
   H2O + trans-tetradec-2-enoyl-CoA ⇌ (S)-3-hydroxytetradecanoyl-CoA  (intracellular)
   Genes: azo0465 or azo0790 or azo1927 or azo3043

24. (S)-3-Hydroxyhexadecanoyl-CoA:NAD+ oxidoreductase (MNXR2906_i), EC 1.1.1.211, 1.1.1.35
   H(+) + NADH(2-) + 3-oxopalmitoyl-CoA(4-) ⇌ NAD(+) + (S)-3-hydroxypalmitoyl-CoA  (intracellular)
   Genes: azo0465 or azo0468

25. (S)-3-Hydroxyhexadecanoyl-CoA hydro-lyase (MNXR1871_i), EC 4.2.1.17, 4.2.1.74
   H2O + (E)-hexadec-2-enoyl-CoA ⇌ (S)-3-hydroxypalmitoyl-CoA  (intracellular)
   Genes: azo0465 or azo0790 or azo1927 or azo3043

Genes: azo0393, azo0464, azo2172, azo2497, azo0310, azo0469, azo3059, azo0465, azo0468, azo0790, azo1927, azo3043, azo0466, azo1666, azo1033, azo3172, azo3447, MetaCyc_GCO7_1513_MONOMER, azo0463, azo1702, azo1931, azo2494